One subsystem of KEGGMatrix (TheMEMOLab/SalmonMicrobialGenomeAtlas_SMGA), a genome-scale metabolic model of an organism or community that the file does not name: 8 reactions.
The model file names no subsystems; reactions are grouped by the subsystem or pathway that their identifiers have in BiGG, VMH, KEGG or MetaCyc, so a group may be only a fragment of its pathway.

1. UDP-glucose:hydroquinone-O-b-D-glucosyltransferase
   UDP-xylose + (GlcNAc)4(Man)3(Asn)1 ⇌ UDP + (GlcNAc)4(Man)3(Xyl)1(Asn)1  (cytosol)

2. R09318
   GDP-L-fucose + (GlcNAc)4(Man)3(Xyl)1(Asn)1 ⇌ GDP + (GlcNAc)4(LFuc)1(Man)3(Xyl)1(Asn)1  (cytosol)

3. R06722
   H2O + (GlcNAc)2(Man)9(Asn)1 ⇌ man + (GlcNAc)2(Man)8(Asn)1  (cytosol)

4. R08599
   GDP-mannose + (GlcNAc)2(Man)8(Asn)1 ⇌ GDP + (GlcNAc)2(Man)9(Asn)1  (cytosol)

5. R09319
   GDP-L-fucose + (GlcNAc)3(Man)3(Asn)1 ⇌ GDP + (GlcNAc)3(LFuc)1(Man)3(Asn)1  (cytosol)

6. R09320
   UDP-galactose + (GlcNAc)3(LFuc)1(Man)3(Asn)1 ⇌ UDP + (Gal)1(GlcNAc)3(LFuc)1(Man)3(Asn)1  (cytosol)

7. R09323
   H2O + (Gal)1(GlcNAc)3(LFuc)1(Man)3(Asn)1 ⇌ N-Acetyl-D-glucosamine + (Gal)1(GlcNAc)2(LFuc)1(Man)3(Asn)1  (cytosol)

8. R09324
   GDP-L-fucose + (Gal)1(GlcNAc)2(LFuc)1(Man)3(Asn)1 ⇌ GDP + (Gal)1(GlcNAc)2(LFuc)2(Man)3(Asn)1  (cytosol)

Subsystem: Various types of N-glycan biosynthesis